One subsystem of SRR9206504.asm1 (Gibbons-Lab/2021_microbiome_course_data), a genome-scale metabolic model of an organism or community that the file does not name: 118 reactions and 58 genes.
The model file names no subsystems; reactions are grouped by the subsystem or pathway that their identifiers have in BiGG, VMH, KEGG or MetaCyc, so a group may be only a fragment of its pathway.

- 3 CMP + H2O -> Cytidine + Phosphate in the periplasm. 3'-nucleotidase (CMP) (periplasm) (EC 3.1.3.6), encoded by k141_91_160. Rhea 27894, 27895; KEGG R02370; MetaNetX MNXR94934.
- 3 AMP + H2O -> Adenosine + Phosphate in the periplasm. 3'-nucleotidase (AMP) (periplasm) (EC 3.1.3.6), encoded by k141_91_160. Rhea 27898, 27899; KEGG R01562; MetaNetX MNXR94935.
- AMP + ATP <-> 2 ADP in the cytosol. Adenylate kinase (EC 2.7.4.3), encoded by k141_67_58. Rhea 12973, 12974; KEGG R00127; MetaNetX MNXR95450.
- AMP + GTP <-> ADP + GDP in the cytosol. Adentylate kinase (GTP) (EC 2.7.4.10, 2.7.4.4), encoded by k141_67_58. Rhea 29863, 29864; MetaNetX MNXR95452.
- ATP -> CAMP + Diphosphate in the cytosol. Adenylate cyclase (EC 4.6.1.1), no gene assigned. Rhea 15389, 15390; KEGG R00089; MetaNetX MNXR95444.
- CAMP + H2O -> AMP + H+ in the cytosol. 3',5'-cyclic-nucleotide phosphodiesterase (EC 3.1.4.17, 3.1.4.53), encoded by k141_54_70. Rhea 25277, 25278; KEGG R00191; MetaNetX MNXR95886.
- ADPribose + H2O -> AMP + 2 H+ + Alpha-D-Ribose 5-phosphate in the cytosol. ADPribose diphosphatase (EC 3.6.1.13), encoded by k141_11_368. MetaNetX MNXR95480.
- AMP + H2O -> Adenine + Alpha-D-Ribose 5-phosphate in the cytosol. AMP nucleosidase (EC 3.2.2.4), encoded by k141_88_11. MetaNetX MNXR95827.
- Adenine + 5-Phospho-alpha-D-ribose 1-diphosphate -> AMP + Diphosphate in the cytosol. Adenine phosphoribosyltransferase (EC 2.4.2.7, 2.4.2.8), encoded by k141_29_87 or k141_66_3 or k141_67_59 or k141_82_377. Rhea 16609, 16610; KEGG R00190; MetaNetX MNXR95482.
- Adenosine + Phosphate <-> Adenine + Alpha-D-Ribose 1-phosphate in the cytosol. Purine-nucleoside phosphorylase (Adenosine) (EC 2.4.2.1), encoded by k141_20_74 or k141_37_14. Rhea 27642, 27643; KEGG R01561; MetaNetX MNXR103343.
- Deoxyadenosine + Phosphate <-> 2-Deoxy-D-ribose 1-phosphate + Adenine in the cytosol. Purine-nucleoside phosphorylase (Deoxyadenosine) (EC 2.4.2.1), encoded by k141_20_74 or k141_37_14. Rhea 27742, 27743; KEGG R02557; MetaNetX MNXR103344.
- Deoxyuridine + Phosphate <-> 2-Deoxy-D-ribose 1-phosphate + Uracil in the cytosol. Deoxyuridine phosphorylase (EC 2.4.2.1, 2.4.2.2, 2.4.2.3, 2.4.2.4), encoded by k141_20_74 or k141_37_14. Rhea 22824, 22825; KEGG R02484; MetaNetX MNXR97818.
- Deoxyguanosine + Phosphate <-> 2-Deoxy-D-ribose 1-phosphate + Guanine in the cytosol. Purine-nucleoside phosphorylase (Deoxyguanosine) (EC 2.4.2.1, 2.4.2.4), encoded by k141_20_74 or k141_37_14. Rhea 27738, 27739; KEGG R01969; MetaNetX MNXR103346.
- Deoxyinosine + Phosphate <-> 2-Deoxy-D-ribose 1-phosphate + Hypoxanthine in the cytosol. Purine-nucleoside phosphorylase (Deoxyinosine) (EC 2.4.2.1, 2.4.2.4), encoded by k141_20_74 or k141_37_14. Rhea 27750, 27751; KEGG R02748; MetaNetX MNXR103348.
- Phosphate + Thymidine <-> 2-Deoxy-D-ribose 1-phosphate + Thymine in the cytosol. Thymidine phosphorylase (EC 2.4.2.2, 2.4.2.4), encoded by k141_20_74. Rhea 16037, 16038; KEGG R01570; MetaNetX MNXR104887.
- Hypoxanthine + 5-Phospho-alpha-D-ribose 1-diphosphate -> IMP + Diphosphate in the cytosol. Hypoxanthine phosphoribosyltransferase (Hypoxanthine) (EC 2.4.2.8), encoded by k141_67_59. Rhea 17973, 17974; KEGG R01132; MetaNetX MNXR100752.
- H2O + IMP -> Inosine + Phosphate in the cytosol. 5'-nucleotidase (IMP) (EC 3.1.3.5, 3.1.3.99), encoded by k141_91_160. Rhea 27718, 27719; KEGG R01126; MetaNetX MNXR102030.
- Inosine + Phosphate <-> Hypoxanthine + Alpha-D-Ribose 1-phosphate in the cytosol. Purine-nucleoside phosphorylase (Inosine) (EC 2.4.2.1, 2.4.2.15), encoded by k141_20_74 or k141_37_14. Rhea 27646, 27647; KEGG R01863; MetaNetX MNXR103347.
- Guanosine + Phosphate <-> Guanine + Alpha-D-Ribose 1-phosphate in the cytosol. Purine-nucleoside phosphorylase (Guanosine) (EC 2.4.2.1, 2.4.2.15), encoded by k141_20_74 or k141_37_14. Rhea 13233, 13234; KEGG R02147; MetaNetX MNXR103345.
- Guanine + H2O + H+ -> Ammonium + Xanthine in the cytosol. Guanine deaminase (EC 3.5.4.3), encoded by k141_25_38. Rhea 14665, 14666; KEGG R01676; MetaNetX MNXR100464.
- Phosphate + Xanthosine <-> Alpha-D-Ribose 1-phosphate + Xanthine in the cytosol. Purine-nucleoside phosphorylase (Xanthosine) (EC 2.4.2.-, 2.4.2.1), encoded by k141_20_74. Rhea 27638, 27639; KEGG R02297; MetaNetX MNXR103349.
- 5-Phospho-alpha-D-ribose 1-diphosphate + Xanthine -> Diphosphate + Xanthosine 5'-phosphate in the cytosol. Xanthine phosphoribosyltransferase (EC 2.4.2.22, 2.4.2.8), encoded by k141_29_87 or k141_67_59. Rhea 10800, 10801; KEGG R02142; MetaNetX MNXR105243.
- H2O + Xanthosine 5'-phosphate -> Phosphate + Xanthosine in the cytosol. 5'-nucleotidase (XMP) (EC 3.1.3.5), encoded by k141_11_57 or k141_91_160. Rhea 28530, 28531; KEGG R02719; MetaNetX MNXR102029.
- Guanine + 5-Phospho-alpha-D-ribose 1-diphosphate -> GMP + Diphosphate in the cytosol. Guanine phosphoribosyltransferase (EC 2.4.2.22, 2.4.2.7, 2.4.2.8), encoded by k141_66_3 or k141_67_59 or k141_82_377. Rhea 25424, 25425; KEGG R01229; MetaNetX MNXR100409.
- ATP + GMP <-> ADP + GDP in the cytosol. Guanylate kinase (GMP:ATP) (EC 2.7.4.8), encoded by k141_33_12. Rhea 20780, 20781; KEGG R00332; MetaNetX MNXR100144.
- GMP + H2O -> Guanosine + Phosphate in the cytosol. 5'-nucleotidase (GMP) (EC 3.1.3.5), encoded by k141_11_57 or k141_91_160. Rhea 27714, 27715; KEGG R01227; MetaNetX MNXR100381.
- 5,6-dihydrouracil + NAD+ <-> H+ + NADH + Uracil in the cytosol. Dihydrouracil dehydrogenase (NAD) (EC 1.3.1.1), encoded by k141_21_15. Rhea 20189, 20190; KEGG R00977; MetaNetX MNXR97816.
- 5-Phospho-alpha-D-ribose 1-diphosphate + Uracil -> Diphosphate + UMP in the cytosol. Uracil phosphoribosyltransferase (EC 2.4.2.9), encoded by k141_11_437. Rhea 13017, 13018; KEGG R00966; MetaNetX MNXR105142.
- H2O + UMP -> Phosphate + Uridine in the cytosol. 5'-nucleotidase (UMP) (EC 3.1.3.5), encoded by k141_11_57 or k141_91_160. Rhea 29359, 29360; KEGG R00963; MetaNetX MNXR102032.
- ATP + Uridine -> ADP + H+ + UMP in the cytosol. Uridine kinase  ATPUridine (EC 2.7.1.213, 2.7.1.48), encoded by k141_10_56 or k141_11_86. Rhea 16825, 16826; KEGG R00964; MetaNetX MNXR105162.
- ATP + UMP <-> ADP + UDP in the cytosol. UMP kinase (EC 2.7.4.14, 2.7.4.22, 2.7.4.4), encoded by k141_21_17 or k141_33_126 or k141_61_97 or (k141_33_126 and k141_61_97). Rhea 24400, 24401; KEGG R00158; MetaNetX MNXR105118.
- GTP + Uridine -> GDP + H+ + UMP in the cytosol. Uridine kinase (GTP:Uridine) (EC 2.7.1.48), encoded by k141_10_56 or k141_11_86. Rhea 27650, 27651; KEGG R00968; MetaNetX MNXR105163.
- 2 ATP + H+ -> P1,P4-Bis(5'-adenosyl) tetraphosphate + Diphosphate in the cytosol. Ap4A synthetase (EC 2.7.7), encoded by k141_53_205 or k141_61_284. Rhea 34935, 34936; MetaNetX MNXR95858.
- P1,P4-Bis(5'-adenosyl) tetraphosphate + H2O -> 2 ADP + 2 H+ in the cytosol. Ap4A hydrolase (EC 3.6.1.41), no gene assigned. Rhea 24252, 24253; KEGG R00125; MetaNetX MNXR95856.
- ATP + H2O + H+ -> ITP + Ammonium in the cytosol. ATP amine hydrolysis (spontaneous) (EC 3.5.4.17, 3.5.4.18), spontaneous (no gene). Rhea 13037, 13038; KEGG R00088; MetaNetX MNXR96130.
- AMP + ITP <-> ADP + IDP in the cytosol. Adentylate kinase (ITP), encoded by k141_67_58. Rhea 29867, 29868; MetaNetX MNXR95453.
- H2O + ITP -> H+ + IDP + Phosphate in the cytosol. Nucleoside-triphosphatase (ITP) (EC 3.6.1.5), encoded by k141_61_87. Rhea 28330, 28331; KEGG R00719; MetaNetX MNXR100892.
- H2O + ITP -> H+ + IMP + Diphosphate in the cytosol. Nucleoside triphosphate pyrophosphorylase (itp) (EC 3.6.1.-, 3.6.1.8, 3.6.1.9), encoded by k141_38_38 or k141_66_149. Rhea 29399, 29400; KEGG R00720; MetaNetX MNXR102056.
- Cytosine + H2O + H+ -> Ammonium + Uracil in the cytosol. Cytosine deaminase (EC 3.5.4.1), encoded by k141_61_105. Rhea 20605, 20606; KEGG R00974; MetaNetX MNXR96927.
- ATP + CMP <-> ADP + CDP in the cytosol. Cytidylate kinase (CMP) (EC 2.7.4.14, 2.7.4.25), encoded by k141_21_17 or k141_33_126. Rhea 11600, 11601; KEGG R00512; MetaNetX MNXR97047.
- ATP + CDP <-> ADP + CTP in the cytosol. Nucleoside-diphosphate kinase (ATP:CDP) (EC 2.7.4.6), encoded by k141_67_58 or k141_91_61. Rhea 25237, 25238; KEGG R00570; MetaNetX MNXR101936.
- CTP + H2O -> CDP + H+ + Phosphate in the cytosol. Nucleoside-triphosphatase (CTP) (EC 3.6.1.15, 3.6.1.5), encoded by k141_61_87. Rhea 29387, 29388; KEGG R00569; MetaNetX MNXR102045.
- CDP + H+ + Phosphoenolpyruvate -> CTP + Pyruvate in the cytosol. Pyruvate kinase(4) (EC 2.7.1.40), encoded by k141_11_317. KEGG R00572; MetaNetX MNXR103373.
- CTP + H2O -> CMP + H+ + Diphosphate in the cytosol. Nucleoside triphosphate pyrophosphorylase (ctp) (EC 3.6.1.65, 3.6.1.8, 3.6.1.9), encoded by k141_38_38 or k141_91_130. Rhea 27762, 27763; KEGG R00515; MetaNetX MNXR102053.
- CTP + Reduced thioredoxin -> DCTP + H2O + Oxidized thioredoxin in the cytosol. Ribonucleoside triphosphate reductase  CTP (EC 1.17.4.2), encoded by k141_33_28 or k141_61_120. KEGG R02022; MetaNetX MNXR104076.
- DCTP + H2O + H+ -> DUTP + Ammonium in the cytosol. DCTP deaminase (EC 3.5.4.13), encoded by k141_21_31. Rhea 22680, 22681; KEGG R02325; MetaNetX MNXR97201.
- DUTP + H2O -> DUMP + H+ + Diphosphate in the cytosol. DUTP diphosphatase (EC 3.6.1.-, 3.6.1.23, 3.6.1.9), encoded by k141_38_38 or k141_82_120. Rhea 10248, 10249; KEGG R02100; MetaNetX MNXR97822.
- DUMP + H2O -> Deoxyuridine + Phosphate in the cytosol. 5'-nucleotidase (dUMP) (EC 3.1.3.5, 3.1.3.89), encoded by k141_11_57 or k141_91_160. Rhea 29355, 29356; KEGG R02102; MetaNetX MNXR102028.
- ATP + Deoxyuridine -> ADP + DUMP + H+ in the cytosol. Deoxyuridine kinase (ATP:Deoxyuridine) (EC 2.7.1.145, 2.7.1.21), encoded by k141_61_62. Rhea 28206, 28207; KEGG R02099; MetaNetX MNXR97817.
- DUMP + 5,10-Methylenetetrahydrofolate -> 7,8-Dihydrofolate + DTMP in the cytosol. Thymidylate synthase (EC 2.1.1.45), encoded by k141_33_105. Rhea 12104, 12105; KEGG R02101; MetaNetX MNXR104889.
- ATP + DTMP <-> ADP + DTDP in the cytosol. DTMP kinase (EC 2.7.4.12, 2.7.4.13, 2.7.4.9), no gene assigned. Rhea 13517, 13518; KEGG R02094; MetaNetX MNXR97804.
- ATP + DTDP <-> ADP + DTTP in the cytosol. Nucleoside-diphosphate kinase (ATP:dTDP) (EC 2.7.4.6), encoded by k141_67_58 or k141_91_61. Rhea 27682, 27683; KEGG R02093; MetaNetX MNXR101937.
- DTTP + H2O -> DTMP + H+ + Diphosphate in the cytosol. Nucleoside triphosphate pyrophosphorylase (dttp) (EC 3.6.1.19, 3.6.1.9), encoded by k141_38_38 or k141_85_54. Rhea 28534, 28535; KEGG R11323; MetaNetX MNXR97809.
- DTMP + H2O -> Phosphate + Thymidine in the cytosol. 5'-nucleotidase (dTMP) (EC 3.1.3.35, 3.1.3.5, 3.1.3.89), encoded by k141_11_57 or k141_91_160. Rhea 11080, 11081; KEGG R01569; MetaNetX MNXR102035.
- ATP + Thymidine -> ADP + DTMP + H+ in the cytosol. Thymidine kinase (ATP:thymidine) (EC 2.7.1.145, 2.7.1.21), encoded by k141_61_62. Rhea 19129, 19130; KEGG R01567; MetaNetX MNXR104885.
- ATP + DUMP <-> ADP + DUDP in the cytosol. Uridylate kinase (dUMP) (EC 2.7.4.13, 2.7.4.4, 2.7.4.9), encoded by k141_33_126 or k141_61_97. Rhea 30655, 30656; KEGG R02098; MetaNetX MNXR105160.
- ATP + DUDP <-> ADP + DUTP in the cytosol. Nucleoside-diphosphate kinase (ATP:dUDP) (EC 2.7.4.6), encoded by k141_67_58 or k141_91_61. Rhea 28582, 28583; KEGG R02331; MetaNetX MNXR101938.
- ATP + DCDP <-> ADP + DCTP in the cytosol. Nucleoside-diphosphate kinase (ATP:dCDP) (EC 2.7.4.6), encoded by k141_67_58 or k141_91_61. Rhea 27678, 27679; KEGG R02326; MetaNetX MNXR101939.
- DCTP + H2O -> DCMP + H+ + Diphosphate in the cytosol. Nucleoside triphosphate pyrophosphorylase (dctp) (EC 3.6.1.12, 3.6.1.65, 3.6.1.9), encoded by k141_38_38 or k141_91_130. Rhea 22636, 22637; KEGG R01668; MetaNetX MNXR97203.
- ATP + DCMP <-> ADP + DCDP in the cytosol. Cytidylate kinase (dCMP) (EC 2.7.4.13, 2.7.4.14, 2.7.4.25), encoded by k141_33_126. Rhea 25094, 25095; KEGG R01665; MetaNetX MNXR97053.
- DCMP + H2O -> Deoxycytidine + Phosphate in the cytosol. 5'-nucleotidase (dCMP) (EC 3.1.3.5, 3.1.3.89), encoded by k141_11_57 or k141_91_160. Rhea 29363, 29364; KEGG R01664; MetaNetX MNXR102033.
- Deoxycytidine + H2O + H+ -> Deoxyuridine + Ammonium in the cytosol. Deoxycytidine deaminase (EC 3.5.4.5), encoded by k141_21_31. Rhea 13433, 13434; KEGG R02485; MetaNetX MNXR97207.
- CTP + Flavodoxin (reduced) - obsolete -> DCTP + Flavodoxin (oxidized) - obsolete + H2O in the cytosol. Ribonucleoside-triphosphate reductase (CTP) (flavodoxin), encoded by k141_33_28 or (k141_25_33 and k141_33_28) or (k141_33_28 and k141_9_71). MetaNetX MNXR104077.
- CDP + Reduced thioredoxin -> DCDP + H2O + Oxidized thioredoxin in the cytosol. Ribonucleoside-diphosphate reductase (CDP) (EC 1.17.4.1), encoded by k141_10_19 or k141_34_44 or k141_61_120 or k141_61_179 or k141_9_10 or (k141_10_19 and k141_34_44) or (k141_34_44 and k141_61_120). KEGG R02024; MetaNetX MNXR104064.
- 2 GTP -> Cyclic diguanosine monophosphate + 2 Diphosphate in the cytosol. Diguanylate cyclase, encoded by k141_51_44 or k141_53_91 or k141_78_11 or k141_82_451 or k141_9_78. MetaNetX MNXR97353.
- GTP + 2 H2O -> GMP + 2 H+ + 2 Phosphate in the cytosol. GTP diphosphohydrolase (EC 3.6.1.5), encoded by k141_91_155. MetaNetX MNXR100458.
- GTP + H2O + H+ -> Ammonium + XTP in the cytosol. GTP amine hydrolysis (spontaneous), spontaneous (no gene). MetaNetX MNXR100459.
- H2O + XTP -> H+ + Diphosphate + Xanthosine 5'-phosphate in the cytosol. Nucleoside triphosphate pyrophosphorylase (xtp) (EC 3.6.1.-, 3.6.1.66), encoded by k141_38_38 or k141_66_149. Rhea 28610, 28611; KEGG R02720; MetaNetX MNXR102051.
- GTP -> 3',5'-Cyclic GMP + Diphosphate in the cytosol. Guanylate cyclase (EC 4.6.1.1, 4.6.1.2), encoded by k141_9_78. Rhea 13665, 13666; KEGG R00434; MetaNetX MNXR100463.
- 3',5'-Cyclic GMP + H2O -> GMP + H+ in the cytosol. 3',5'-cyclic-nucleotide phosphodiesterase (EC 3.1.4.17, 3.1.4.35), encoded by k141_54_70. Rhea 16957, 16958; KEGG R01234; MetaNetX MNXR100078.
- 5-Phosphoguanylyl(3->5)guanosine + H2O -> 2 GMP + H+ in the cytosol. Linear diguanylate phosphodiesterase, no gene assigned. MetaNetX MNXR101036.
- ATP + GDP <-> ADP + GTP in the cytosol. Nucleoside-diphosphate kinase (ATP:GDP) (EC 2.7.4.6), encoded by k141_67_58 or k141_91_61. Rhea 27686, 27687; KEGG R00330; MetaNetX MNXR96119.
- ATP + UDP <-> ADP + UTP in the cytosol. Nucleoside-diphosphate kinase (ATP:UDP) (EC 2.7.4.6), encoded by k141_67_58 or k141_91_61. Rhea 25098, 25099; KEGG R00156; MetaNetX MNXR101935.
- H2O + UTP -> H+ + Diphosphate + UMP in the cytosol. Nucleoside triphosphate pyrophosphorylase (utp) (EC 3.6.1.8, 3.6.1.9), encoded by k141_38_38 or k141_85_54. Rhea 29395, 29396; KEGG R00662; MetaNetX MNXR102055.
- Reduced thioredoxin + UTP -> DUTP + H2O + Oxidized thioredoxin in the cytosol. Ribonucleoside triphosphate reductase  UTP (EC 1.17.4.2), encoded by k141_33_28 or k141_61_120. KEGG R02023; MetaNetX MNXR104079.
- Flavodoxin (reduced) - obsolete + UTP -> DUTP + Flavodoxin (oxidized) - obsolete + H2O in the cytosol. Ribonucleoside-triphosphate reductase (UTP) (flavodoxin), encoded by k141_33_28 or (k141_25_33 and k141_33_28) or (k141_33_28 and k141_9_71). MetaNetX MNXR104080.
- ATP + H+ + Nicotinate D-ribonucleotide <-> Deamino-NAD+ + Diphosphate in the cytosol. Nicotinate-nucleotide adenylyltransferase (EC 2.7.7.1, 2.7.7.18), encoded by k141_33_11. Rhea 22860, 22861; KEGG R03005; MetaNetX MNXR101978.
- H2O + Xanthosine 5'-phosphate -> Phosphate + Xanthosine in the periplasm. 5'-nucleotidase (XMP) (EC 3.1.3.5), encoded by k141_11_57. Rhea 28530, 28531; KEGG R02719; MetaNetX MNXR102029.
- DIMP C10H12N4O7P + H2O -> Deoxyinosine + Phosphate in the periplasm. 5'-nucleotidase (dIMP) (periplasm), encoded by k141_11_57. Rhea 29383, 29384; MetaNetX MNXR102031.
- DUMP + H2O -> Deoxyuridine + Phosphate in the periplasm. 5'-nucleotidase (dUMP) (EC 3.1.3.5, 3.1.3.89), encoded by k141_11_57. Rhea 29355, 29356; KEGG R02102; MetaNetX MNXR102028.
- H2O + UMP -> Phosphate + Uridine in the periplasm. 5'-nucleotidase (UMP) (EC 3.1.3.5), encoded by k141_11_57. Rhea 29359, 29360; KEGG R00963; MetaNetX MNXR102032.
- DCMP + H2O -> Deoxycytidine + Phosphate in the periplasm. 5'-nucleotidase (dCMP) (EC 3.1.3.5, 3.1.3.89), encoded by k141_11_57. Rhea 29363, 29364; KEGG R01664; MetaNetX MNXR102033.
- CMP + H2O -> Cytidine + Phosphate in the cytosol. 5'-nucleotidase (CMP) (EC 3.1.3.5, 3.1.3.91), encoded by k141_11_57 or k141_91_160. Rhea 29367, 29368; KEGG R00511; MetaNetX MNXR102034.
- ATP + Cytidine -> ADP + CMP + H+ in the cytosol. ATP:cytidine 5'-phosphotransferase (EC 2.7.1.213, 2.7.1.48), encoded by k141_10_56 or k141_11_86. Rhea 24674, 24675; KEGG R00513; MetaNetX MNXR97041.
- Cytidine + GTP -> CMP + GDP + H+ in the cytosol. Cytidine kinase (GTP) (EC 2.7.1.213, 2.7.1.48), encoded by k141_10_56 or k141_11_86. Rhea 28162, 28163; KEGG R00517; MetaNetX MNXR97042.
- DTMP + H2O -> Phosphate + Thymidine in the periplasm. 5'-nucleotidase (dTMP) (EC 3.1.3.35, 3.1.3.5, 3.1.3.89), encoded by k141_11_57. Rhea 11080, 11081; KEGG R01569; MetaNetX MNXR102035.
- DAMP + H2O -> Deoxyadenosine + Phosphate in the periplasm. 5'-nucleotidase (dAMP) (EC 3.1.3.5, 3.1.3.89), encoded by k141_11_57. Rhea 29371, 29372; KEGG R02088; MetaNetX MNXR102036.
- AMP + H2O -> Adenosine + Phosphate in the cytosol. 5'-nucleotidase (AMP) (EC 3.1.3.5), encoded by k141_11_57 or k141_91_160. Rhea 29375, 29376; KEGG R00183; MetaNetX MNXR102037.
- Adenosine + H2O + H+ -> Inosine + Ammonium in the cytosol. Adenosine deaminase (EC 3.5.4.4), encoded by k141_61_105. Rhea 24408, 24409; KEGG R01560; MetaNetX MNXR95432.
- Adenosine + ATP -> ADP + AMP + H+ in the cytosol. Adenosine kinase (EC 2.7.1.20, 2.7.1.74), encoded by k141_11_427 or k141_67_58. Rhea 20824, 20825; KEGG R00185; MetaNetX MNXR95456.
- DGMP + H2O -> Deoxyguanosine + Phosphate in the periplasm. 5'-nucleotidase (dGMP) (EC 3.1.3.5, 3.1.3.89), encoded by k141_11_57. Rhea 29379, 29380; KEGG R01968; MetaNetX MNXR102038.
- GTP + H2O -> GDP + H+ + Phosphate in the cytosol. Nucleoside-triphosphatase (GTP) (EC 3.6.1.15, 3.6.1.5, 3.6.5.1, 3.6.5.2, 3.6.5.3, 3.6.5.4, 3.6.5.5, 3.6.5.6), encoded by k141_24_31 or k141_61_80 or k141_61_87 or k141_82_66 or k141_91_175 or (k141_24_19 and k141_24_31 and k141_61_157 and k141_66_149). Rhea 19669, 19670; KEGG R00335; MetaNetX MNXR102043.
- GTP + H2O -> GMP + H+ + Diphosphate in the cytosol. Nucleoside triphosphate pyrophosphorylase (gtp) (EC 3.6.1.-, 3.6.1.8, 3.6.1.9), encoded by k141_11_368 or k141_38_38. Rhea 29391, 29392; KEGG R00426; MetaNetX MNXR102052.
- ATP + H2O -> AMP + H+ + Diphosphate in the cytosol. Nucleoside triphosphate pyrophosphorylase (atp) (EC 3.6.1.8, 3.6.1.9), encoded by k141_38_38. Rhea 14245, 14246; KEGG R00087; MetaNetX MNXR102054.
- GTP + H2O -> Guanosine + Inorganic triphosphate in the cytosol. Nucleoside triphosphate tripolyhydrolase, encoded by k141_82_119. Rhea 30559, 30560; MetaNetX MNXR102058.
- H+ + Phosphoenolpyruvate + UDP -> Pyruvate + UTP in the cytosol. Pyruvate kinase(2) (EC 2.7.1.40), encoded by k141_11_317. KEGG R00659; MetaNetX MNXR103372.
- GDP + H+ + Phosphoenolpyruvate -> GTP + Pyruvate in the cytosol. Pyruvate kinase(3) (EC 2.7.1.40), encoded by k141_11_317. Rhea 30295, 30296; KEGG R00430; MetaNetX MNXR100460.
- ADP + Reduced thioredoxin -> DADP + H2O + Oxidized thioredoxin in the cytosol. Ribonucleoside-diphosphate reductase (ADP) (EC 1.17.4.1), encoded by k141_10_19 or k141_34_44 or k141_61_120 or k141_61_179 or k141_9_10 or (k141_10_19 and k141_34_44) or (k141_34_44 and k141_61_120). KEGG R02017; MetaNetX MNXR104060.
- ATP + DAMP <-> ADP + DADP in the cytosol. Deoxyadenylate kinase (EC 2.7.4.11, 2.7.4.13, 2.7.4.3), encoded by k141_67_58. Rhea 23100, 23101; KEGG R01547; MetaNetX MNXR96117.
- ATP + DADP <-> ADP + DATP in the cytosol. Nucleoside-diphosphate kinase (ATP:dADP) (EC 2.7.4.6), encoded by k141_67_58 or k141_91_61. Rhea 27674, 27675; KEGG R01137; MetaNetX MNXR101940.
- DATP + H2O + H+ -> DITP(4-) + Ammonium in the cytosol. DATP amine hydrolysis (spontaneous), spontaneous (no gene). MetaNetX MNXR97174.
- DITP(4-) + H2O -> DIDP; 2'-deoxyinosine-5'-diphosphate(3-) + H+ + Phosphate in the cytosol. Nucleoside-triphosphatase (dITP), encoded by k141_66_149. Rhea 30859, 30860; MetaNetX MNXR102040.
- DITP(4-) + H2O -> DIMP C10H12N4O7P + H+ + Diphosphate in the cytosol. Nucleoside triphosphate pyrophosphorylase (ditp) (EC 3.6.1.-, 3.6.1.66), encoded by k141_38_38 or k141_66_149. Rhea 28342, 28343; KEGG R03531; MetaNetX MNXR102050.
- DIMP C10H12N4O7P + H2O -> Deoxyinosine + Phosphate in the cytosol. 5'-nucleotidase (dIMP), encoded by k141_91_160. Rhea 29383, 29384; MetaNetX MNXR102031.
- DATP + H2O -> DAMP + H+ + Diphosphate in the cytosol. Nucleoside triphosphate pyrophosphorylase (datp) (EC 3.6.1.19, 3.6.1.9), encoded by k141_38_38. Rhea 28334, 28335; MetaNetX MNXR97173.
- DAMP + H2O -> Deoxyadenosine + Phosphate in the cytosol. 5'-nucleotidase (dAMP) (EC 3.1.3.5, 3.1.3.89), encoded by k141_11_57 or k141_91_160. Rhea 29371, 29372; KEGG R02088; MetaNetX MNXR102036.
- Deoxyadenosine + H2O + H+ -> Deoxyinosine + Ammonium in the cytosol. Deoxyadenosine deaminase (EC 3.5.4.4), encoded by k141_61_105. Rhea 28190, 28191; KEGG R02556; MetaNetX MNXR97076.
- GDP + Reduced thioredoxin -> DGDP + H2O + Oxidized thioredoxin in the cytosol. Ribonucleoside-diphosphate reductase (GDP) (EC 1.17.4.1), encoded by k141_10_19 or k141_34_44 or k141_61_120 or k141_61_179 or k141_9_10 or (k141_10_19 and k141_34_44) or (k141_34_44 and k141_61_120). KEGG R02019; MetaNetX MNXR104062.
- ATP + DGMP <-> ADP + DGDP in the cytosol. Deoxyguanylate kinase (dGMP:ATP) (EC 2.7.4.12, 2.7.4.13, 2.7.4.8), encoded by k141_33_12. Rhea 12697, 12698; KEGG R02090; MetaNetX MNXR97320.
- ATP + DGDP <-> ADP + DGTP in the cytosol. Nucleoside-diphosphate kinase (ATP:dGDP) (EC 2.7.4.6), encoded by k141_67_58 or k141_91_61. Rhea 27690, 27691; KEGG R01857; MetaNetX MNXR96118.
- DGTP + H2O -> DGMP + H+ + Diphosphate in the cytosol. Nucleoside triphosphate pyrophosphorylase (dgtp) (EC 3.6.1.-, 3.6.1.19, 3.6.1.9), encoded by k141_11_368 or k141_38_38. Rhea 28362, 28363; KEGG R01855; MetaNetX MNXR102049.
- DGMP + H2O -> Deoxyguanosine + Phosphate in the cytosol. 5'-nucleotidase (dGMP) (EC 3.1.3.5, 3.1.3.89), encoded by k141_11_57 or k141_91_160. Rhea 29379, 29380; KEGG R01968; MetaNetX MNXR102038.
- DGTP + H2O -> Deoxyguanosine + Inorganic triphosphate in the cytosol. Nucleoside triphosphate tripolyhydrolase (EC 3.1.5.1), encoded by k141_82_119. Rhea 15193, 15194; KEGG R01856; MetaNetX MNXR102057.
- Reduced thioredoxin + UDP -> DUDP + H2O + Oxidized thioredoxin in the cytosol. Ribonucleoside-diphosphate reductase (UDP) (EC 1.17.4.1), encoded by k141_10_19 or k141_34_44 or k141_61_120 or k141_61_179 or k141_9_10 or (k141_10_19 and k141_34_44) or (k141_34_44 and k141_61_120). KEGG R02018; MetaNetX MNXR104066.
- ATP + Reduced thioredoxin -> DATP + H2O + Oxidized thioredoxin in the cytosol. Ribonucleoside triphosphate reductase  ATP (EC 1.17.4.2), encoded by k141_33_28 or k141_61_120. KEGG R02014; MetaNetX MNXR104070.
- ATP + Flavodoxin (reduced) - obsolete -> DATP + Flavodoxin (oxidized) - obsolete + H2O in the cytosol. Ribonucleoside-triphosphate reductase (ATP) (flavodoxin), encoded by k141_33_28 or (k141_25_33 and k141_33_28) or (k141_33_28 and k141_9_71). MetaNetX MNXR104071.
- GTP + Reduced thioredoxin -> DGTP + H2O + Oxidized thioredoxin in the cytosol. Ribonucleoside triphosphate reductase  GTP (EC 1.17.4.2), encoded by k141_33_28 or k141_61_120. KEGG R02020; MetaNetX MNXR104073.
- Flavodoxin (reduced) - obsolete + GTP -> DGTP + Flavodoxin (oxidized) - obsolete + H2O in the cytosol. Ribonucleoside-triphosphate reductase (GTP) (flavodoxin), encoded by k141_33_28 or (k141_25_33 and k141_33_28) or (k141_33_28 and k141_9_71). MetaNetX MNXR104074.

Genes: k141_91_160, k141_61_105, k141_67_58, k141_11_427, k141_11_368, k141_29_87, k141_66_3, k141_67_59, k141_82_377, k141_88_11, k141_53_205, k141_61_284, k141_10_56, k141_11_86, k141_21_17, k141_33_126, k141_21_31, k141_33_12, k141_51_44, k141_53_91, k141_78_11, k141_82_451, k141_9_78, k141_21_15, k141_61_62, k141_20_74, k141_37_14, k141_38_38, k141_82_120, k141_91_155, k141_25_38, k141_91_61, k141_33_11, k141_11_57, k141_61_87, k141_66_149, k141_24_31, k141_61_80, k141_82_66, k141_91_175, k141_24_19, k141_61_157, k141_91_130, k141_85_54, k141_82_119, k141_54_70, k141_11_317, k141_10_19, k141_34_44, k141_61_120, k141_61_179, k141_9_10, k141_33_28, k141_25_33, k141_9_71, k141_33_105, k141_61_97, k141_11_437

Subsystem: Nucleotide Salvage Pathway